A KEGG organism pathway
Organism: Capsella rubella (pink shepherd's-purse) (Eukaryotes > Plants > Eudicots > Mustard family)
Projected from a reference pathway through KEGG orthologs, so not all of it need apply to this organism.

## Reaction sequence 1
(1) Nitrate => Nitrite. Nitrite + NAD+ + H2O <=> Nitrate + NADH + H+ (R00794, EC 1.7.1.1, 1.7.1.2). Catalysed by nitrate reductase (NAD(P)H): 17895831, 17897387. Alternatively: Nitrite + NADP+ + H2O <=> Nitrate + NADPH + H+ (R00796, EC 1.7.1.2, 1.7.1.3). Catalysed by nitrate reductase (NAD(P)H): 17895831, 17897387.
(2) Nitrite => Ammonia. Ammonia + 2 H2O + 6 Oxidized ferredoxin <=> Nitrite + 6 Reduced ferredoxin + 6 H+ (R00790, EC 1.7.7.1). Catalysed by ferredoxin-nitrite reductase: 17892492.

Name of this pathway: Nitrogen cycle - Capsella rubella (pink shepherd's-purse)
KEGG pathway crb01310
Class: Pathway map

## Modules complete in this genome
  Assimilatory nitrate reduction, nitrate => ammonia (M00531)
